Thiamine metabolism - Leptolyngbya sp. BL0902
KEGG pathway lepb00730
Organism: Leptolyngbya sp. BL0902 (Prokaryotes > Bacteria > Cyanobacteriota > Leptolyngbya)
Genes are placed on KEGG's reference pathway by orthology. The organism may not use every step.
Only part of this genome's gene assignments is listed here.
Class: Metabolism > Metabolism of cofactors and vitamins

Reactions:
Thiamine => 4-Amino-5-hydroxymethyl-2-methylpyrimidine + 5-(2-Hydroxyethyl)-4-methylthiazole. Thiamine + H2O <=> 4-Amino-5-hydroxymethyl-2-methylpyrimidine + 5-(2-Hydroxyethyl)-4-methylthiazole + H+ (R02133, EC 3.5.99.2). Catalysed by thiaminase (transcriptional activator TenA): GFS31_32050.
4-Amino-5-aminomethyl-2-methylpyrimidine => 4-Amino-5-hydroxymethyl-2-methylpyrimidine. 4-Amino-5-aminomethyl-2-methylpyrimidine + H2O <=> 4-Amino-5-hydroxymethyl-2-methylpyrimidine + Ammonia (R09993, EC 3.5.99.2). Catalysed by thiaminase (transcriptional activator TenA): GFS31_32050.
